Lreu_LR8 (Lactobacillus_reuteri_MM41A_GEM): Cysteine Metabolism
Organism: Limosilactobacillus reuteri
4 reactions and 8 genes.
The model file names no subsystems; reactions are grouped by the subsystem or pathway that their identifiers have in BiGG, VMH, KEGG or MetaCyc, so a group may be only a fragment of its pathway.

1. L-cysteine sulfinic acid desulfurase, EC 4.1.1.12, 4.4.1.1
   3-Sulfino-L-alanine + 2 H+ -> L-Alanine + Sulfur dioxide  (cytosol)
   Genes: b2810_missing or DKZ34_05365

2. sulfite reductase (Flavodoxin), EC 1.8.1.2
   5 H+ + 3 NADPH + Sulfite -> 3 H2O + Hydrogen sulfide + 3 NADP+  (cytosol)
   Genes: DKZ34_10835

3. Cysteine synthase, EC 2.5.1.47, 2.5.1.65
   O-Acetyl-L-serine + Hydrogen sulfide -> Acetate + L-Cysteine + H+  (cytosol)
   Genes: ((DKZ34_01575 or LLMG_RS08910_missing) or (b2421_missing or DKZ34_01575)) or DKZ34_06955

4. Cysteine Desulfhydrase, EC 4.4.1.1, 4.4.1.28, 4.4.1.8
   L-Cysteine + H2O -> Hydrogen sulfide + Ammonium + Pyruvate  (cytosol)
   Genes: DKZ34_02645

Genes: DKZ34_02645, DKZ34_01575, LLMG_RS08910_missing, b2421_missing, DKZ34_06955, b2810_missing, DKZ34_05365, DKZ34_10835